# Carbon metabolism - Alteromonas mediterranea U8
KEGG pathway amao01200
Organism: Alteromonas mediterranea U8 (Prokaryotes > Bacteria > other Gammaproteobacteria > Alteromonas)
Derived from the reference map by orthology, which does not show that the pathway is active here.
Class: Pathway map

[Pentose phosphate pathway (Pentose phosphate cycle) (module M00004, complete in this genome)]
(1) beta-D-Glucose 6-phosphate => D-Glucono-1,5-lactone 6-phosphate. beta-D-Glucose 6-phosphate + NADP+ <=> D-Glucono-1,5-lactone 6-phosphate + NADPH + H+ (R02736, EC 1.1.1.363, 1.1.1.49). Catalysed by glucose-6-phosphate 1-dehydrogenase: I634_11720. Alternatively: beta-D-Glucose 6-phosphate + NAD+ <=> D-Glucono-1,5-lactone 6-phosphate + NADH + H+ (R10907, EC 1.1.1.363). Catalysed by glucose-6-phosphate 1-dehydrogenase: I634_11720.
(2) D-Glucono-1,5-lactone 6-phosphate => 6-Phospho-D-gluconate. D-Glucono-1,5-lactone 6-phosphate + H2O <=> 6-Phospho-D-gluconate (R02035, EC 3.1.1.31). Catalysed by 6-phosphogluconolactonase: I634_11715.
(3) 6-Phospho-D-gluconate => D-Ribulose 5-phosphate. 6-Phospho-D-gluconate + NADP+ <=> D-Ribulose 5-phosphate + CO2 + NADPH + H+ (R01528, EC 1.1.1.44). Catalysed by 6-phosphogluconate dehydrogenase: I634_11670. Alternatively: 6-Phospho-D-gluconate + NAD+ <=> D-Ribulose 5-phosphate + CO2 + NADH + H+ (R10221, EC 1.1.1.343). Catalysed by 6-phosphogluconate dehydrogenase: I634_11670.
(4) D-Ribulose 5-phosphate <=> D-Xylulose 5-phosphate (R01529, EC 5.1.3.1). Catalysed by ribulose-phosphate 3-epimerase: I634_02485.
(5) From the product of step 3: D-Ribulose 5-phosphate <=> D-Ribose 5-phosphate. D-Ribose 5-phosphate <=> D-Ribulose 5-phosphate (R01056, EC 5.3.1.6). Catalysed by ribose 5-phosphate isomerase A: I634_14465.
(6) D-Ribose 5-phosphate + D-Xylulose 5-phosphate <=> Sedoheptulose 7-phosphate + D-Glyceraldehyde 3-phosphate. Sedoheptulose 7-phosphate + D-Glyceraldehyde 3-phosphate <=> D-Ribose 5-phosphate + D-Xylulose 5-phosphate (R01641, EC 2.2.1.1). Catalysed by transketolase: I634_04325.
(7) Sedoheptulose 7-phosphate + D-Glyceraldehyde 3-phosphate <=> D-Erythrose 4-phosphate + D-Fructose 6-phosphate (R08575, EC 2.2.1.2). Catalysed by transaldolase: I634_14930.
(8) D-Erythrose 4-phosphate + D-Xylulose 5-phosphate <=> D-Fructose 6-phosphate + D-Glyceraldehyde 3-phosphate. D-Fructose 6-phosphate + D-Glyceraldehyde 3-phosphate <=> D-Erythrose 4-phosphate + D-Xylulose 5-phosphate (R01067, EC 2.2.1.1). Catalysed by transketolase: I634_04325.
(9) D-Fructose 6-phosphate <=> alpha-D-Glucose 6-phosphate. alpha-D-Glucose 6-phosphate <=> D-Fructose 6-phosphate (R13199, EC 5.3.1.9). Catalysed by glucose-6-phosphate isomerase: pgi (I634_14935).
(10) alpha-D-Glucose 6-phosphate <=> beta-D-Glucose 6-phosphate (R02739, EC 5.3.1.9). Catalysed by glucose-6-phosphate isomerase: pgi.

[Glycolysis (Embden-Meyerhof pathway), glucose => pyruvate (module M00001, complete in this genome)]
(1) alpha-D-Glucose => alpha-D-Glucose 6-phosphate. ATP + alpha-D-Glucose <=> ADP + alpha-D-Glucose 6-phosphate (R01786, EC 2.7.1.2). Catalysed by glucokinase: I634_11705.
(2) alpha-D-Glucose 6-phosphate <=> D-Fructose 6-phosphate. Reaction R13199 (pgi), as in step 9 of module M00004.
(3) D-Fructose 6-phosphate => D-Fructose 1,6-bisphosphate. ATP + D-Fructose 6-phosphate <=> ADP + D-Fructose 1,6-bisphosphate (R00756, EC 2.7.1.11). Catalysed by 6-phosphofructokinase 1: I634_09810.
(4) D-Fructose 1,6-bisphosphate <=> Glycerone phosphate + D-Glyceraldehyde 3-phosphate (R01068, EC 4.1.2.13). Catalysed by fructose-bisphosphate aldolase, class I: I634_04340.
(5) Glycerone phosphate <=> D-Glyceraldehyde 3-phosphate. D-Glyceraldehyde 3-phosphate <=> Glycerone phosphate (R01015, EC 5.3.1.1). Catalysed by triosephosphate isomerase (TIM): I634_09100.
(6) D-Glyceraldehyde 3-phosphate <=> 3-Phospho-D-glyceroyl phosphate. D-Glyceraldehyde 3-phosphate + Orthophosphate + NAD+ <=> 3-Phospho-D-glyceroyl phosphate + NADH + H+ (R01061, EC 1.2.1.12). Catalysed by glyceraldehyde 3-phosphate dehydrogenase (phosphorylating): I634_11655, I634_11690.
(7) 3-Phospho-D-glyceroyl phosphate <=> 3-Phospho-D-glycerate. ATP + 3-Phospho-D-glycerate <=> ADP + 3-Phospho-D-glyceroyl phosphate (R01512, EC 2.7.2.3). Catalysed by phosphoglycerate kinase: pgk (I634_04335).
(8) 3-Phospho-D-glycerate <=> 2-Phospho-D-glycerate. 2-Phospho-D-glycerate <=> 3-Phospho-D-glycerate (R01518, EC 5.4.2.11). Catalysed by 2,3-bisphosphoglycerate-dependent phosphoglycerate mutase: I634_02195.
(9) 2-Phospho-D-glycerate <=> Phosphoenolpyruvate. 2-Phospho-D-glycerate <=> Phosphoenolpyruvate + H2O (R00658, EC 4.2.1.11). Catalysed by enolase 1/2/3: eno (I634_04730).
(10) Phosphoenolpyruvate => Pyruvate. ATP + Pyruvate <=> ADP + Phosphoenolpyruvate (R00200, EC 2.7.1.40). Catalysed by pyruvate kinase: I634_11730.

[Citrate cycle (TCA cycle, Krebs cycle) (module M00009, complete in this genome)]
(1) Acetyl-CoA + Oxaloacetate <=> Citrate. Citrate + CoA <=> Acetyl-CoA + H2O + Oxaloacetate (R00351, EC 2.3.3.1, 2.3.3.5). Catalysed by citrate synthase: I634_09560; 2-methylcitrate synthase: I634_15170.
(2) Citrate => Isocitrate. Citrate <=> cis-Aconitate + H2O (R01325, EC 4.2.1.3). Catalysed by aconitate hydratase: I634_02205; aconitate hydratase 2 / 2-methylisocitrate dehydratase: I634_03910. Then: Isocitrate <=> cis-Aconitate + H2O (R01900, EC 4.2.1.3). Catalysed by aconitate hydratase: I634_02205; aconitate hydratase 2 / 2-methylisocitrate dehydratase: I634_03910. Alternatively: Citrate <=> Isocitrate (R01324, EC 4.2.1.3). Catalysed by aconitate hydratase: I634_02205; aconitate hydratase 2 / 2-methylisocitrate dehydratase: I634_03910.
(3) Isocitrate => 2-Oxoglutarate. Isocitrate + NADP+ <=> Oxalosuccinate + NADPH + H+ (R01899, EC 1.1.1.42). Catalysed by isocitrate dehydrogenase: I634_08900. Then: Oxalosuccinate <=> 2-Oxoglutarate + CO2 (R00268, EC 1.1.1.42). Catalysed by isocitrate dehydrogenase: I634_08900. Alternatively: Isocitrate + NADP+ <=> 2-Oxoglutarate + CO2 + NADPH + H+ (R00267, EC 1.1.1.42). Catalysed by isocitrate dehydrogenase: I634_08900. Alternatively: Isocitrate + NAD+ <=> 2-Oxoglutarate + CO2 + NADH + H+ (R00709, EC 1.1.1.41). Catalysed by isocitrate dehydrogenase (NAD+): I634_04890.
(4) 2-Oxoglutarate + Enzyme N6-(lipoyl)lysine => [Dihydrolipoyllysine-residue succinyltransferase] S-succinyldihydrolipoyllysine. 2-Oxoglutarate + Thiamin diphosphate <=> 3-Carboxy-1-hydroxypropyl-ThPP + CO2 (R00621, EC 1.2.4.2). Catalysed by 2-oxoglutarate dehydrogenase E1 component: sucA (I634_09585). Then: 3-Carboxy-1-hydroxypropyl-ThPP + Enzyme N6-(lipoyl)lysine <=> [Dihydrolipoyllysine-residue succinyltransferase] S-succinyldihydrolipoyllysine + Thiamin diphosphate (R03316, EC 1.2.4.2). Catalysed by 2-oxoglutarate dehydrogenase E1 component: sucA. Alternatively: 2-Oxoglutarate + Enzyme N6-(lipoyl)lysine <=> [Dihydrolipoyllysine-residue succinyltransferase] S-succinyldihydrolipoyllysine + CO2 (R01700, EC 1.2.4.2). Catalysed by 2-oxoglutarate dehydrogenase E1 component: sucA.
(5) [Dihydrolipoyllysine-residue succinyltransferase] S-succinyldihydrolipoyllysine => Succinyl-CoA + Enzyme N6-(dihydrolipoyl)lysine. Succinyl-CoA + Enzyme N6-(dihydrolipoyl)lysine <=> CoA + [Dihydrolipoyllysine-residue succinyltransferase] S-succinyldihydrolipoyllysine (R02570, EC 2.3.1.61). Catalysed by 2-oxoglutarate dehydrogenase E2 component (dihydrolipoamide succinyltransferase): I634_09590.
(6) Enzyme N6-(dihydrolipoyl)lysine => Enzyme N6-(lipoyl)lysine. Enzyme N6-(dihydrolipoyl)lysine + NAD+ <=> Enzyme N6-(lipoyl)lysine + NADH + H+ (R07618, EC 1.8.1.4). Catalysed by dihydrolipoyl dehydrogenase: I634_14520.
(7) Succinyl-CoA <=> Succinate. ATP + Succinate + CoA <=> ADP + Orthophosphate + Succinyl-CoA (R00405, EC 6.2.1.5). Catalysed by succinyl-CoA synthetase alpha subunit: I634_09600; succinyl-CoA synthetase beta subunit: I634_09595.
(8) Succinate <=> Fumarate. Quinone + Succinate <=> Hydroquinone + Fumarate (R02164, EC 1.3.5.1). Catalysed by succinate dehydrogenase flavoprotein subunit: sdhA (I634_09575); succinate dehydrogenase iron-sulfur subunit: I634_09580; succinate dehydrogenase cytochrome b subunit: I634_09565; succinate dehydrogenase membrane anchor subunit: I634_09570.
(9) Fumarate <=> (S)-Malate. (S)-Malate <=> Fumarate + H2O (R01082, EC 4.2.1.2). Catalysed by fumarate hydratase, class I: I634_10020; fumarate hydratase, class II: I634_15380.
(10) (S)-Malate <=> Oxaloacetate. (S)-Malate + NAD+ <=> Oxaloacetate + NADH + H+ (R00342, EC 1.1.1.37). Catalysed by malate dehydrogenase: I634_16695.

[Methylcitrate cycle (module M00982, complete in this genome)]
(1) Oxaloacetate + Propanoyl-CoA <=> 2-Methylcitrate. 2-Methylcitrate + CoA <=> Propanoyl-CoA + Oxaloacetate + H2O (R00931, EC 2.3.3.5). Catalysed by 2-methylcitrate synthase: I634_15170.
(2) 2-Methylcitrate => 2-Methyl-trans-aconitate. 2-Methylcitrate <=> 2-Methyl-trans-aconitate + H2O (R11263, EC 4.2.1.117). Catalysed by 2-methylcitrate dehydratase (2-methyl-trans-aconitate forming): I634_15175.
(3) 2-Methyl-trans-aconitate <=> (Z)-But-2-ene-1,2,3-tricarboxylate (R11264, EC 5.3.3.-). Catalysed by 2-methylaconitate isomerase: I634_15180.
(4) (Z)-But-2-ene-1,2,3-tricarboxylate <=> (2S,3R)-3-Hydroxybutane-1,2,3-tricarboxylate. (2S,3R)-3-Hydroxybutane-1,2,3-tricarboxylate <=> (Z)-But-2-ene-1,2,3-tricarboxylate + H2O (R04425, EC 4.2.1.99). Catalysed by aconitate hydratase 2 / 2-methylisocitrate dehydratase: I634_03910; aconitate hydratase A / 2-methylisocitrate dehydratase: I634_02205.
(5) (2S,3R)-3-Hydroxybutane-1,2,3-tricarboxylate <=> Succinate. (2S,3R)-3-Hydroxybutane-1,2,3-tricarboxylate <=> Pyruvate + Succinate (R00409, EC 4.1.3.30). Catalysed by isocitrate/methylisocitrate lyase: I634_13430; methylisocitrate lyase: prpB (I634_15165).
(6) Succinate <=> Fumarate. Reaction R02164 (sdhA, I634_09580, I634_09565, I634_09570), as in step 8 of module M00009.
(7) Fumarate <=> (S)-Malate. Reaction R01082 (I634_10020, I634_15380), as in step 9 of module M00009.
(8) (S)-Malate <=> Oxaloacetate. Reaction R00342 (I634_16695), as in step 10 of module M00009.

[Glyoxylate cycle (module M00012, complete in this genome)]
(1) Acetyl-CoA + Oxaloacetate <=> Citrate. Reaction R00351 (I634_09560, I634_15170), as in step 1 of module M00009.
(2) Citrate => cis-Aconitate. Reaction R01325 (I634_02205, I634_03910), as in step 2 of module M00009.
(3) cis-Aconitate => Isocitrate. Reaction R01900 (I634_02205, I634_03910), as in step 2 of module M00009.
(4) Isocitrate => Glyoxylate. Isocitrate <=> Succinate + Glyoxylate (R00479, EC 4.1.3.1). Catalysed by isocitrate/methylisocitrate lyase: I634_13430.
(5) Acetyl-CoA + Glyoxylate <=> (S)-Malate. (S)-Malate + CoA <=> Acetyl-CoA + H2O + Glyoxylate (R00472, EC 2.3.3.9). Catalysed by malate synthase: I634_13440.
(6) (S)-Malate <=> Oxaloacetate. Reaction R00342 (I634_16695), as in step 10 of module M00009.

[Entner-Doudoroff pathway, glucose-6P => glyceraldehyde-3P + pyruvate (module M00008, complete in this genome)]
(1) beta-D-Glucose 6-phosphate => D-Glucono-1,5-lactone 6-phosphate. Reaction R02736 (I634_11720), as in step 1 of module M00004.
(2) D-Glucono-1,5-lactone 6-phosphate => 6-Phospho-D-gluconate. Reaction R02035 (I634_11715), as in step 2 of module M00004.
(3) 6-Phospho-D-gluconate => 2-Dehydro-3-deoxy-6-phospho-D-gluconate. 6-Phospho-D-gluconate <=> 2-Dehydro-3-deoxy-6-phospho-D-gluconate + H2O (R02036, EC 4.2.1.12). Catalysed by phosphogluconate dehydratase: I634_11710.
(4) 2-Dehydro-3-deoxy-6-phospho-D-gluconate <=> D-Glyceraldehyde 3-phosphate + Pyruvate (R05605, EC 4.1.2.14). Catalysed by 2-dehydro-3-deoxyphosphogluconate aldolase / (4S)-4-hydroxy-2-oxoglutarate aldolase: I634_11700, I634_11855, I634_16070.

[Glycine cleavage system (module M00621, complete in this genome)]
(1) Glycine + Lipoylprotein <=> [Protein]-S8-aminomethyldihydrolipoyllysine + CO2 (R03425, EC 1.4.4.2). Catalysed by glycine cleavage system P protein (glycine dehydrogenase): I634_14370.
(2) [Protein]-S8-aminomethyldihydrolipoyllysine + Tetrahydrofolate <=> Dihydrolipoylprotein + 5,10-Methylenetetrahydrofolate + Ammonia (R04125, EC 2.1.2.10). Catalysed by glycine cleavage system T protein (aminomethyltransferase): gcvT (I634_14380).
(3) Dihydrolipoylprotein => Lipoylprotein. Dihydrolipoylprotein + NAD+ <=> Lipoylprotein + NADH + H+ (R03815, EC 1.8.1.4). Catalysed by dihydrolipoyl dehydrogenase: I634_14520.
(4) From the substrate of step 2: Glycine + Tetrahydrofolate => Ammonia + 5,10-Methylenetetrahydrofolate. Glycine + Tetrahydrofolate + NAD+ <=> 5,10-Methylenetetrahydrofolate + Ammonia + CO2 + NADH + H+ (R01221, EC 1.4.1.27). Catalysed by glycine cleavage system P protein (glycine dehydrogenase): I634_14370; dihydrolipoyl dehydrogenase: I634_14520; glycine cleavage system T protein (aminomethyltransferase): gcvT; glycine cleavage system H protein: I634_14375.

[Serine biosynthesis, glycerate-3P => serine (module M00020, complete in this genome)]
(1) 3-Phospho-D-glycerate => 3-Phosphonooxypyruvate. 3-Phospho-D-glycerate + NAD+ <=> 3-Phosphonooxypyruvate + NADH + H+ (R01513, EC 1.1.1.95). Catalysed by D-3-phosphoglycerate dehydrogenase / 2-oxoglutarate reductase: I634_14470.
(2) 3-Phosphonooxypyruvate => O-Phospho-L-serine. O-Phospho-L-serine + 2-Oxoglutarate <=> 3-Phosphonooxypyruvate + L-Glutamate (R04173, EC 2.6.1.52). Catalysed by phosphoserine aminotransferase: I634_10680.
(3) O-Phospho-L-serine => L-Serine. O-Phospho-L-serine + H2O <=> L-Serine + Orthophosphate (R00582, EC 3.1.3.3). Catalysed by phosphoserine phosphatase: I634_12860.

[Cysteine biosynthesis, serine => cysteine (module M00021, complete in this genome)]
(1) L-Serine => O-Acetyl-L-serine. L-Serine + Acetyl-CoA <=> O-Acetyl-L-serine + CoA (R00586, EC 2.3.1.30). Catalysed by serine O-acetyltransferase: I634_01020, I634_13300.
(2) O-Acetyl-L-serine + Hydrogen sulfide => L-Cysteine. O-Acetyl-L-serine + Hydrogen sulfide <=> L-Cysteine + Acetate (R00897, EC 2.5.1.47). Catalysed by cysteine synthase: I634_05890, I634_10890.

[Phosphate acetyltransferase-acetate kinase pathway, acetyl-CoA => acetate (module M00579, complete in this genome)]
(1) Acetyl-CoA <=> Acetyl phosphate. Acetyl-CoA + Orthophosphate <=> CoA + Acetyl phosphate (R00230, EC 2.3.1.8). Catalysed by phosphate acetyltransferase: I634_07205.
(2) Acetyl phosphate <=> Acetate. ATP + Acetate <=> ADP + Acetyl phosphate (R00315, EC 2.7.2.1). Catalysed by acetate kinase: I634_07200.

[Reductive pentose phosphate cycle (Calvin cycle) (module M00165, partly present)]
(1) CO2 + D-Ribulose 1,5-bisphosphate => 3-Phospho-D-glycerate. Reaction R00024. No gene is listed for this step.
(2) 3-Phospho-D-glycerate <=> 3-Phospho-D-glyceroyl phosphate. Reaction R01512 (pgk), as in step 7 of module M00001.
(3) 3-Phospho-D-glyceroyl phosphate <=> D-Glyceraldehyde 3-phosphate. Reaction R01061 (I634_11655, I634_11690), as in step 6 of module M00001.
(4) D-Glyceraldehyde 3-phosphate <=> Glycerone phosphate. Reaction R01015 (I634_09100), as in step 5 of module M00001.
(5) D-Glyceraldehyde 3-phosphate + Glycerone phosphate <=> D-Fructose 1,6-bisphosphate. Reaction R01068 (I634_04340), as in step 4 of module M00001.
(6) D-Fructose 1,6-bisphosphate => D-Fructose 6-phosphate. D-Fructose 1,6-bisphosphate + H2O <=> D-Fructose 6-phosphate + Orthophosphate (R00762, EC 3.1.3.11). Catalysed by fructose-1,6-bisphosphatase I: I634_01085.
(7) D-Fructose 6-phosphate + D-Glyceraldehyde 3-phosphate <=> D-Erythrose 4-phosphate + D-Xylulose 5-phosphate. Reaction R01067 (I634_04325), as in step 8 of module M00004.
(8) D-Erythrose 4-phosphate + Glycerone phosphate => Sedoheptulose 1,7-bisphosphate. Sedoheptulose 1,7-bisphosphate <=> Glycerone phosphate + D-Erythrose 4-phosphate (R01829, EC 4.1.2.13). Catalysed by fructose-bisphosphate aldolase, class I: I634_04340.
(9) From the product of step 7: D-Erythrose 4-phosphate + D-Fructose 6-phosphate <=> Sedoheptulose 7-phosphate + D-Glyceraldehyde 3-phosphate. Reaction R08575 (I634_14930), as in step 7 of module M00004.
(10) From the product of step 8: Sedoheptulose 1,7-bisphosphate => Sedoheptulose 7-phosphate. Reaction R01845. No gene is listed for this step.
(11) Sedoheptulose 7-phosphate + D-Glyceraldehyde 3-phosphate <=> D-Ribose 5-phosphate + D-Xylulose 5-phosphate. Reaction R01641 (I634_04325), as in step 6 of module M00004.
(12) D-Ribose 5-phosphate <=> D-Ribulose 5-phosphate. Reaction R01056 (I634_14465), as in step 5 of module M00004.
(13) From the product of step 11: D-Xylulose 5-phosphate <=> D-Ribulose 5-phosphate. Reaction R01529 (I634_02485), as in step 4 of module M00004.
(14) D-Ribulose 5-phosphate => D-Ribulose 1,5-bisphosphate. ATP + D-Ribulose 5-phosphate <=> ADP + D-Ribulose 1,5-bisphosphate (R01523, EC 2.7.1.19). Catalysed by phosphoribulokinase: I634_18580.

[Photorespiration (module M00532, partly present)]
(1) D-Ribulose 1,5-bisphosphate => 2-Phosphoglycolate + 3-Phospho-D-glycerate. Reaction R03140. No gene is listed for this step.
(2) 2-Phosphoglycolate => Glycolate. Reaction R01334. No gene is listed for this step.
(3) Glycolate + Oxygen => Glyoxylate + Hydrogen peroxide. Reaction R00475. No gene is listed for this step.
(4) Hydrogen peroxide => Oxygen. 2 Hydrogen peroxide <=> Oxygen + 2 H2O (R00009, EC 1.11.1.6). Catalysed by catalase: I634_02580, I634_12090.
(5) From the product of step 3: Glyoxylate + L-Glutamate => 2-Oxoglutarate + Glycine. Glycine + 2-Oxoglutarate <=> Glyoxylate + L-Glutamate (R00372, EC 2.6.1.44). Catalysed by alanine-glyoxylate transaminase / serine-glyoxylate transaminase / serine-pyruvate transaminase: I634_10075.
- Alternative to step 5: Glyoxylate => Glycine. L-Alanine + Glyoxylate <=> Pyruvate + Glycine (R00369, EC 2.6.1.44). Catalysed by alanine-glyoxylate transaminase / serine-glyoxylate transaminase / serine-pyruvate transaminase: I634_10075.
(6) Glycine => L-Serine. 5,10-Methylenetetrahydrofolate + Glycine + H2O <=> Tetrahydrofolate + L-Serine (R00945, EC 2.1.2.1). Catalysed by glycine hydroxymethyltransferase: glyA (I634_12830).
(7) L-Serine + Glyoxylate <=> Hydroxypyruvate + Glycine (R00588, EC 2.6.1.45). Catalysed by alanine-glyoxylate transaminase / serine-glyoxylate transaminase / serine-pyruvate transaminase: I634_10075.
(8) Hydroxypyruvate => D-Glycerate. D-Glycerate + NAD+ <=> Hydroxypyruvate + NADH + H+ (R01388, EC 1.1.1.29). Catalysed by glycerate dehydrogenase: I634_19010.
(9) D-Glycerate => 3-Phospho-D-glycerate. ATP + D-Glycerate <=> ADP + 3-Phospho-D-glycerate (R01514, EC 2.7.1.31). Catalysed by D-glycerate 3-kinase: I634_10840.
(10) From the product of step 7: Glycine => Ammonia. Reaction R01221 (I634_14370, I634_14520, gcvT, I634_14375), as in step 4 of module M00621.

[Formaldehyde assimilation, serine pathway (module M00346, partly present)]
(1) Glycine => L-Serine. Reaction R00945 (glyA), as in step 6 of module M00532.
(2) L-Serine => Hydroxypyruvate. Reaction R00588 (I634_10075), as in step 7 of module M00532.
(3) Hydroxypyruvate => D-Glycerate. Reaction R01388 (I634_19010), as in step 8 of module M00532.
(4) D-Glycerate => 2-Phospho-D-glycerate. D-Glycerate + ATP <=> 2-Phospho-D-glycerate + ADP (R08572, EC 2.7.1.165). Catalysed by glycerate 2-kinase: I634_15195.
(5) 2-Phospho-D-glycerate <=> Phosphoenolpyruvate. Reaction R00658 (eno), as in step 9 of module M00001.
(6) Phosphoenolpyruvate => Oxaloacetate. Orthophosphate + Oxaloacetate <=> H2O + Phosphoenolpyruvate + CO2 (R00345, EC 4.1.1.31). Catalysed by phosphoenolpyruvate carboxylase: I634_16680.
(7) Oxaloacetate <=> (S)-Malate. Reaction R00342 (I634_16695), as in step 10 of module M00009.
(8) (S)-Malate => L-Malyl-CoA. Reaction R01256. No gene is listed for this step.
(9) L-Malyl-CoA <=> Glyoxylate. Reaction R00473. No gene is listed for this step.
(10) Glyoxylate => Glycine. Reaction R00588 (I634_10075), as in step 7 of module M00532.

[Further reactions]
- Acetyl-CoA => Malonyl-CoA. ATP + Acetyl-CoA + HCO3- <=> ADP + Orthophosphate + Malonyl-CoA (R00742, EC 6.4.1.2). Catalysed by acetyl-CoA carboxylase, biotin carboxylase subunit: I634_18480; acetyl-CoA carboxylase carboxyl transferase subunit alpha: I634_05055; acetyl-CoA carboxylase carboxyl transferase subunit beta: I634_12145; acetyl-CoA carboxylase biotin carboxyl carrier protein: I634_18475.
- 3-Hydroxypropionyl-CoA => Propenoyl-CoA. 3-Hydroxypropionyl-CoA <=> Propenoyl-CoA + H2O (R03045, EC 4.2.1.17). Catalysed by 3-hydroxyacyl-CoA dehydrogenase / enoyl-CoA hydratase / 3-hydroxybutyryl-CoA epimerase: fadJ (I634_06275); 3-hydroxyacyl-CoA dehydrogenase / enoyl-CoA hydratase / 3-hydroxybutyryl-CoA epimerase / enoyl-CoA isomerase: fadB (I634_03140).
- Crotonoyl-CoA <=> (S)-3-Hydroxybutanoyl-CoA. (S)-3-Hydroxybutanoyl-CoA <=> Crotonoyl-CoA + H2O (R03026, EC 4.2.1.17). Catalysed by 3-hydroxyacyl-CoA dehydrogenase / enoyl-CoA hydratase / 3-hydroxybutyryl-CoA epimerase: fadJ; 3-hydroxyacyl-CoA dehydrogenase / enoyl-CoA hydratase / 3-hydroxybutyryl-CoA epimerase / enoyl-CoA isomerase: fadB.
- (S)-3-Hydroxybutanoyl-CoA <=> Acetoacetyl-CoA. (S)-3-Hydroxybutanoyl-CoA + NAD+ <=> Acetoacetyl-CoA + NADH + H+ (R01975, EC 1.1.1.35). Catalysed by 3-hydroxyacyl-CoA dehydrogenase / enoyl-CoA hydratase / 3-hydroxybutyryl-CoA epimerase: fadJ; 3-hydroxyacyl-CoA dehydrogenase / enoyl-CoA hydratase / 3-hydroxybutyryl-CoA epimerase / enoyl-CoA isomerase: fadB; 3-hydroxyacyl-CoA dehydrogenase: I634_08465.
- Acetoacetyl-CoA <=> Acetyl-CoA. 2 Acetyl-CoA <=> CoA + Acetoacetyl-CoA (R00238, EC 2.3.1.16, 2.3.1.9). Catalysed by acetyl-CoA C-acetyltransferase: I634_08130, I634_08470.
- Pyruvate => Phosphoenolpyruvate. ATP + Pyruvate + H2O <=> AMP + Phosphoenolpyruvate + Orthophosphate (R00199, EC 2.7.9.2). Catalysed by pyruvate, water dikinase: I634_08830.
- (S)-Malate <=> Pyruvate. (S)-Malate + NAD+ <=> Pyruvate + CO2 + NADH + H+ (R00214, EC 1.1.1.38). Catalysed by malate dehydrogenase (oxaloacetate-decarboxylating): I634_02555.
- Acetate => Acetyl-CoA. ATP + Acetate + CoA <=> AMP + Diphosphate + Acetyl-CoA (R00235, EC 6.2.1.1). Catalysed by acetyl-CoA synthetase: I634_16810.
- 10-Formyltetrahydrofolate => 5,10-Methenyltetrahydrofolate. 5,10-Methenyltetrahydrofolate + H2O <=> 10-Formyltetrahydrofolate + H+ (R01655, EC 3.5.4.9). Catalysed by methylenetetrahydrofolate dehydrogenase (NADP+) / methenyltetrahydrofolate cyclohydrolase: I634_13130.
- 5,10-Methenyltetrahydrofolate => 5,10-Methylenetetrahydrofolate. 5,10-Methylenetetrahydrofolate + NADP+ <=> 5,10-Methenyltetrahydrofolate + NADPH (R01220, EC 1.5.1.5). Catalysed by methylenetetrahydrofolate dehydrogenase (NADP+) / methenyltetrahydrofolate cyclohydrolase: I634_13130.
- 5,10-Methylenetetrahydrofolate => 5-Methyltetrahydrofolate. 5-Methyltetrahydrofolate + NAD+ <=> 5,10-Methylenetetrahydrofolate + NADH + H+ (R07168, EC 1.5.1.54). Catalysed by methylenetetrahydrofolate reductase (NADH): I634_17430.
- 3-Oxopropanoate => Acetyl-CoA. 3-Oxopropanoate + CoA + NAD+ <=> Acetyl-CoA + CO2 + NADH + H+ (R00705, EC 1.2.1.18, 1.2.1.27). Catalysed by malonate-semialdehyde dehydrogenase (acetylating) / methylmalonate-semialdehyde dehydrogenase: I634_15935, I634_16550.
- 3-Oxopropanoate => Acetyl-CoA. 3-Oxopropanoate + CoA + NADP+ <=> Acetyl-CoA + CO2 + NADPH + H+ (R00706, EC 1.2.1.18). Catalysed by malonate-semialdehyde dehydrogenase (acetylating) / methylmalonate-semialdehyde dehydrogenase: I634_15935, I634_16550.
- 2-Dehydro-3-deoxy-D-gluconate => 2-Dehydro-3-deoxy-6-phospho-D-gluconate. ATP + 2-Dehydro-3-deoxy-D-gluconate <=> ADP + 2-Dehydro-3-deoxy-6-phospho-D-gluconate (R01541, EC 2.7.1.45). Catalysed by 2-dehydro-3-deoxygluconokinase: I634_11860, I634_16075.
- Oxaloacetate => Phosphoenolpyruvate. ATP + Oxaloacetate <=> ADP + Phosphoenolpyruvate + CO2 (R00341, EC 4.1.1.49). Catalysed by phosphoenolpyruvate carboxykinase (ATP): I634_18615.
- (S)-Malate <=> Pyruvate + CO2. (S)-Malate + NADP+ <=> Pyruvate + CO2 + NADPH + H+ (R00216, EC 1.1.1.40). Catalysed by malate dehydrogenase (oxaloacetate-decarboxylating)(NADP+): I634_17420.
- D-Ribose 5-phosphate <=> 5-Phospho-alpha-D-ribose 1-diphosphate. ATP + D-Ribose 5-phosphate <=> AMP + 5-Phospho-alpha-D-ribose 1-diphosphate (R01049, EC 2.7.6.1). Catalysed by ribose-phosphate pyrophosphokinase: I634_07340.
- Pyruvate => Acetyl-CoA. Pyruvate + CoA + NAD+ <=> Acetyl-CoA + CO2 + NADH + H+ (R00209, EC 1.2.1.104). Catalysed by pyruvate dehydrogenase E1 component: aceE (I634_14530); dihydrolipoyl dehydrogenase: I634_14520; pyruvate dehydrogenase E2 component (dihydrolipoyllysine-residue acetyltransferase): I634_14525.
- Crotonoyl-CoA => Butanoyl-CoA. Butanoyl-CoA + NAD+ <=> Crotonoyl-CoA + NADH + H+ (R01171, EC 1.3.1.44). Catalysed by enoyl-[acyl-carrier protein] reductase / trans-2-enoyl-CoA reductase (NAD+): I634_16670.
- 2-Oxoglutarate => Succinyl-CoA. 2-Oxoglutarate + CoA + NAD+ <=> Succinyl-CoA + CO2 + NADH + H+ (R08549, EC 1.2.1.105). Catalysed by 2-oxoglutarate dehydrogenase E1 component: sucA; dihydrolipoyl dehydrogenase: I634_14520; 2-oxoglutarate dehydrogenase E2 component (dihydrolipoamide succinyltransferase): I634_09590.
- alpha-D-Glucose 6-phosphate <=> beta-D-Fructose 6-phosphate (R02740, EC 5.3.1.9). Catalysed by glucose-6-phosphate isomerase: pgi.
- L-Serine => Ammonia + Pyruvate. L-Serine <=> Pyruvate + Ammonia (R00220, EC 4.3.1.17, 4.3.1.19). Catalysed by L-serine dehydratase: I634_10005; threonine dehydratase: I634_16480, I634_18940.
- Formate => CO2. Formate + NAD+ <=> H+ + CO2 + NADH (R00519, EC 1.17.1.9). Catalysed by formate dehydrogenase subunit gamma: I634_06365.
- Formaldehyde => Formate. S-Formylglutathione + H2O <=> Formate + Glutathione (R00527, EC 3.1.2.12). Catalysed by S-formylglutathione hydrolase: I634_16330.
- Formaldehyde => Formate. S-(Hydroxymethyl)glutathione + NAD+ <=> S-Formylglutathione + NADH + H+ (R06983, EC 1.1.1.284). Catalysed by S-(hydroxymethyl)glutathione dehydrogenase / alcohol dehydrogenase: I634_14975.

[Modules complete in this genome]
- Serine biosynthesis, glycerate-3P => serine (M00020)
- Cysteine biosynthesis, serine => cysteine (M00021)
- Citrate cycle, first carbon oxidation, oxaloacetate => 2-oxoglutarate (M00010)
- Citrate cycle, second carbon oxidation, 2-oxoglutarate => oxaloacetate (M00011)
- Glyoxylate cycle (M00012)
- Glycolysis, core module involving three-carbon compounds (M00002)
- Pentose phosphate pathway (Pentose phosphate cycle) (M00004)
- PRPP biosynthesis, ribose-5P => PRPP (M00005)
- Pentose phosphate pathway, oxidative phase, glucose-6P => ribulose-5P (M00006)
- Glycolysis (Embden-Meyerhof pathway), glucose => pyruvate (M00001)
- Pentose phosphate pathway, non-oxidative phase, fructose-6P => ribose-5P (M00007)
- Entner-Doudoroff pathway, glucose-6P => glyceraldehyde-3P + pyruvate (M00008)
- Citrate cycle (TCA cycle, Krebs cycle) (M00009)
- Glycine cleavage system (M00621)
- Phosphate acetyltransferase-acetate kinase pathway, acetyl-CoA => acetate (M00579)
- CAM (Crassulacean acid metabolism), dark (M00168)
- Pyruvate oxidation, pyruvate => acetyl-CoA (M00307)
- Methylcitrate cycle (M00982)
